Lactobacillus mixtipabuli strain IWT30 (Tjmoutinho/Lactobacillus): Fatty acid elongation
Organism: Secundilactobacillus mixtipabuli
13 reactions and 5 genes.
The model file names no subsystems; reactions are grouped by the subsystem or pathway that their identifiers have in BiGG, VMH, KEGG or MetaCyc, so a group may be only a fragment of its pathway.

- NAD + (S)-3-Hydroxyhexadecanoyl-CoA ⇌ NADH + H+ + 3-Oxopalmitoyl-CoA in the cytosol. (S)-3-Hydroxyhexadecanoyl-CoA:NAD+ oxidoreductase (EC 1.1.1.211, 1.1.1.35), encoded by (1435342_._4_._peg_._1293 or 1435342_._4_._peg_._254 or 1435342_._4_._peg_._430 or 1435342_._4_._peg_._666) or (1435342_._4_._peg_._1293 or 1435342_._4_._peg_._254 or 1435342_._4_._peg_._430 or 1435342_._4_._peg_._666).
- Acetyl-CoA + Myristoyl-CoA ⇌ CoA + 3-Oxopalmitoyl-CoA in the cytosol. myristoyl-CoA:acetylCoA C-myristoyltransferase (EC 2.3.1.155, 2.3.1.16), encoded by 1435342_._4_._peg_._1944.
- Acetyl-CoA + Hexanoyl-CoA ⇌ CoA + 3-Oxooctanoyl-CoA in the cytosol. Hexanoyl-CoA:acetyl-CoA C-acyltransferase (EC 2.3.1.16), encoded by 1435342_._4_._peg_._1944.
- NAD + (S)-Hydroxyoctanoyl-CoA ⇌ NADH + H+ + 3-Oxooctanoyl-CoA in the cytosol. (S)-Hydroxyoctanoyl-CoA:NAD+ oxidoreductase (EC 1.1.1.211, 1.1.1.35), encoded by (1435342_._4_._peg_._1293 or 1435342_._4_._peg_._254 or 1435342_._4_._peg_._430 or 1435342_._4_._peg_._666) or (1435342_._4_._peg_._1293 or 1435342_._4_._peg_._254 or 1435342_._4_._peg_._430 or 1435342_._4_._peg_._666).
- NAD + (S)-3-Hydroxytetradecanoyl-CoA ⇌ NADH + H+ + 3-Oxotetradecanoyl-CoA in the cytosol. (S)-3-Hydroxytetradecanoyl-CoA:NAD+ oxidoreductase (EC 1.1.1.211, 1.1.1.35), encoded by (1435342_._4_._peg_._1293 or 1435342_._4_._peg_._254 or 1435342_._4_._peg_._430 or 1435342_._4_._peg_._666) or (1435342_._4_._peg_._1293 or 1435342_._4_._peg_._254 or 1435342_._4_._peg_._430 or 1435342_._4_._peg_._666).
- Acetyl-CoA + Lauroyl-CoA ⇌ CoA + 3-Oxotetradecanoyl-CoA in the cytosol. Lauroyl-CoA:acetyl-CoA C-acyltransferase (EC 2.3.1.16), encoded by 1435342_._4_._peg_._1944.
- NAD + (S)-Hydroxydecanoyl-CoA ⇌ NADH + H+ + 3-Oxodecanoyl-CoA in the cytosol. (S)-Hydroxydecanoyl-CoA:NAD+ oxidoreductase (EC 1.1.1.211, 1.1.1.35), encoded by (1435342_._4_._peg_._1293 or 1435342_._4_._peg_._254 or 1435342_._4_._peg_._430 or 1435342_._4_._peg_._666) or (1435342_._4_._peg_._1293 or 1435342_._4_._peg_._254 or 1435342_._4_._peg_._430 or 1435342_._4_._peg_._666).
- Acetyl-CoA + Octanoyl-CoA ⇌ CoA + 3-Oxodecanoyl-CoA in the cytosol. Octanoyl-CoA:acetyl-CoA C-acyltransferase (EC 2.3.1.16), encoded by 1435342_._4_._peg_._1944.
- Acetyl-CoA + Decanoyl-CoA ⇌ CoA + 3-Oxododecanoyl-CoA in the cytosol. Decanoyl-CoA:acetyl-CoA C-acyltransferase (EC 2.3.1.16), encoded by 1435342_._4_._peg_._1944.
- NAD + (S)-3-Hydroxydodecanoyl-CoA ⇌ NADH + H+ + 3-Oxododecanoyl-CoA in the cytosol. (S)-3-Hydroxydodecanoyl-CoA:NAD+ oxidoreductase (EC 1.1.1.211, 1.1.1.35), encoded by (1435342_._4_._peg_._1293 or 1435342_._4_._peg_._254 or 1435342_._4_._peg_._430 or 1435342_._4_._peg_._666) or (1435342_._4_._peg_._1293 or 1435342_._4_._peg_._254 or 1435342_._4_._peg_._430 or 1435342_._4_._peg_._666).
- NAD + (S)-3-Hydroxyacyl-CoA ⇌ NADH + H+ + 3-Oxoacyl-CoA in the cytosol. (3S)-3-Hydroxyacyl-CoA:NAD+ oxidoreductase (EC 1.1.1.-, 1.1.1.211, 1.1.1.35), encoded by 1435342_._4_._peg_._1293 or 1435342_._4_._peg_._254 or 1435342_._4_._peg_._430 or 1435342_._4_._peg_._666.
- NAD + (S)-Hydroxyhexanoyl-CoA ⇌ NADH + H+ + 3-Oxohexanoyl-CoA in the cytosol. (S)-Hydroxyhexanoyl-CoA:NAD+ oxidoreductase (EC 1.1.1.211, 1.1.1.35), encoded by (1435342_._4_._peg_._1293 or 1435342_._4_._peg_._254 or 1435342_._4_._peg_._430 or 1435342_._4_._peg_._666) or (1435342_._4_._peg_._1293 or 1435342_._4_._peg_._254 or 1435342_._4_._peg_._430 or 1435342_._4_._peg_._666).
- Acetyl-CoA + Butyryl-CoA ⇌ CoA + 3-Oxohexanoyl-CoA in the cytosol. butanoyl-CoA:acetyl-CoA C-butanoyltransferase (EC 2.3.1.16, 2.3.1.9), encoded by 1435342_._4_._peg_._1944 or 1435342_._4_._peg_._1944.

Genes: 1435342_._4_._peg_._1293, 1435342_._4_._peg_._254, 1435342_._4_._peg_._430, 1435342_._4_._peg_._666, 1435342_._4_._peg_._1944